Pathway: DNA replication - Bacillus thuringiensis Al Hakam
KEGG pathway btl03030
Organism: Bacillus thuringiensis Al Hakam (Prokaryotes > Bacteria > Bacilli > Bacillus)
Projected from a reference pathway through KEGG orthologs, so not all of it need apply to this organism.
Class: Genetic Information Processing > Replication and repair

[Genes]
  dnaE (BALH_3250): DNA polymerase III, alpha subunit [K02342; EC 2.7.7.7]
  dnaE (BALH_4187): DNA polymerase III catalytic subunit, DnaE type [K02337; EC 2.7.7.7]
  dnaE (BALH_3446): DNA polymerase III, alpha subunit [K03763; EC 2.7.7.7]
  polC (BALH_3448): DNA polymerase III, alpha subunit [K03763; EC 2.7.7.7]
  dnaX (BALH_0019): DNA polymerase III, tau subunit [K02343; EC 2.7.7.7]
  holB (BALH_0027): DNA polymerase III, delta prime subunit [K02341; EC 2.7.7.7]
  BALH_3912: DNA polymerase III, delta subunit [K02340; EC 2.7.7.7]
  dnaN (BALH_0002): DNA polymerase III, beta subunit [K02338; EC 2.7.7.7]
  BALH_2417: DNA polymerase III beta subunit family protein [K02338; EC 2.7.7.7]
  BALH_0845: replicative DNA helicase [K02314; EC 5.6.2.3]
  dnaC (BALH_4975): primary replicative DNA helicase [K02314; EC 5.6.2.3]
  dnaG (BALH_3886): DNA primase [K02316; EC 2.7.7.101]
  ssb (BALH_4981): single-strand binding protein [K03111]
  BALH_1436: RNase HI [K03469; EC 3.1.26.4]
  BALH_1439: possible ribonuclease H [K03469; EC 3.1.26.4]
  BALH_3468: RNase HII [K03470; EC 3.1.26.4]
  rnhC (BALH_4139): ribonuclease HII [K03471; EC 3.1.26.4]
  polA (BALH_4171): DNA polymerase I [K02335; EC 2.7.7.7]
  ligA (BALH_0298): NAD-dependent DNA ligase [K01972; EC 6.5.1.2]
